# Metabolic pathways - Burkholderia cepacia ATCC 25416 (part 11 of 11)
KEGG pathway bcep01100
Organism: Burkholderia cepacia ATCC 25416 (Prokaryotes > Bacteria > Betaproteobacteria > Burkholderia)
The steps and any description are KEGG's general ones. This genome's genes are matched to them by orthology.

Further reactions
  4-Trimethylammoniobutanoate <=> Carnitine. 4-Trimethylammoniobutanoate + 2-Oxoglutarate + Oxygen <=> Carnitine + Succinate + CO2 (R02397, EC 1.14.11.1). Catalysed by gamma-butyrobetaine dioxygenase: APZ15_27665.
  3-Hydroxyphenylacetate <=> 3,4-Dihydroxyphenylacetate. 3-Hydroxyphenylacetate + Oxygen + NADH + H+ <=> 3,4-Dihydroxyphenylacetate + NAD+ + H2O (R03299, EC 1.14.14.9). Catalysed by 4-hydroxyphenylacetate 3-monooxygenase: APZ15_20730; flavin reductase (NADH): APZ15_21270.
  2-Carboxy-2,5-dihydro-5-oxofuran-2-acetate <=> 3-Carboxy-cis,cis-muconate (R03307, EC 5.5.1.2). Catalysed by 3-carboxy-cis,cis-muconate cycloisomerase: APZ15_25445.
  3-Carboxy-cis,cis-muconate <=> 3,4-Dihydroxybenzoate. 3,4-Dihydroxybenzoate + Oxygen <=> 3-Carboxy-cis,cis-muconate (R01631, EC 1.13.11.3). Catalysed by protocatechuate 3,4-dioxygenase, alpha subunit: APZ15_18180; protocatechuate 3,4-dioxygenase, beta subunit: APZ15_18175.
  (R)-3-(4-Hydroxyphenyl)lactate <=> 3-(4-Hydroxyphenyl)pyruvate. (R)-3-(4-Hydroxyphenyl)lactate + NAD+ <=> 3-(4-Hydroxyphenyl)pyruvate + NADH + H+ (R03337, EC 1.1.1.237). Catalysed by hydroxycarboxylate dehydrogenase B: APZ15_28390.
  (R)-3-(4-Hydroxyphenyl)lactate <=> 3-(4-Hydroxyphenyl)pyruvate. (R)-3-(4-Hydroxyphenyl)lactate + NADP+ <=> 3-(4-Hydroxyphenyl)pyruvate + NADPH + H+ (R03339, EC 1.1.1.237). Catalysed by hydroxycarboxylate dehydrogenase B: APZ15_28390.
  2-Carboxy-2,5-dihydro-5-oxofuran-2-acetate <=> 2-Oxo-2,3-dihydrofuran-5-acetate. 2-Carboxy-2,5-dihydro-5-oxofuran-2-acetate <=> 2-Oxo-2,3-dihydrofuran-5-acetate + CO2 (R03470, EC 4.1.1.44). Catalysed by 4-carboxymuconolactone decarboxylase: APZ15_14170, APZ15_18665, APZ15_20980, APZ15_23280, APZ15_25455.
  2',3'-Cyclic AMP <=> 3'-AMP. 2',3'-Cyclic AMP + H2O <=> 3'-AMP (R03537, EC 3.1.4.16). Catalysed by 2',3'-cyclic-nucleotide 2'-phosphodiesterase / 3'-nucleotidase: APZ15_02385.
  3'-AMP <=> Adenosine. 3'-AMP + H2O <=> Adenosine + Orthophosphate (R01562, EC 3.1.3.6). Catalysed by 2',3'-cyclic-nucleotide 2'-phosphodiesterase / 3'-nucleotidase: APZ15_02385; 5'/3'-nucleotidase: APZ15_14070, APZ15_26100.
  2',3'-Cyclic UMP <=> 3'-UMP. 2',3'-Cyclic UMP + H2O <=> 3'-UMP (R03538, EC 3.1.4.16). Catalysed by 2',3'-cyclic-nucleotide 2'-phosphodiesterase / 3'-nucleotidase: APZ15_02385.
  3'-UMP <=> Uridine. 3'-UMP + H2O <=> Uridine + Orthophosphate (R01877, EC 3.1.3.6). Catalysed by 2',3'-cyclic-nucleotide 2'-phosphodiesterase / 3'-nucleotidase: APZ15_02385; 5'/3'-nucleotidase: APZ15_14070, APZ15_26100.
  Cyanate <=> Carbamate. Cyanate + H+ + HCO3- <=> CO2 + Carbamate (R03546, EC 4.2.1.104). Catalysed by cyanate lyase: APZ15_26610.
  Carbamate <=> Carbamoyl phosphate. ATP + Carbamate <=> ADP + Carbamoyl phosphate (R01395, EC 6.3.5.5). Catalysed by carbamoyl-phosphate synthase large subunit: carB; carbamoyl-phosphate synthase small subunit: APZ15_10155.
  L-Selenocysteine <=> L-Alanine + Hydrogen selenide. L-Selenocysteine + Reduced acceptor <=> Hydrogen selenide + L-Alanine + Acceptor (R03599, EC 4.4.1.16). Catalysed by cysteine desulfurase / selenocysteine lyase: APZ15_21785.
  Hydrogen selenide <=> Selenophosphoric acid. ATP + Hydrogen selenide + H2O <=> AMP + Selenophosphoric acid + Orthophosphate (R03595, EC 2.7.9.3). Catalysed by selenide, water dikinase: APZ15_23345.
  Selenophosphoric acid <=> L-Selenocysteinyl-tRNA(Sec). L-Seryl-tRNA(Sec) + Selenophosphoric acid <=> L-Selenocysteinyl-tRNA(Sec) + Orthophosphate (R08219, EC 2.9.1.1). Catalysed by L-seryl-tRNA(Ser) seleniumtransferase: APZ15_19320.
  Glutaminyl-tRNA <=> L-Glutamine. ATP + L-Glutamine + tRNA(Gln) <=> AMP + Diphosphate + Glutaminyl-tRNA (R03652, EC 6.1.1.18). Catalysed by glutaminyl-tRNA synthetase: APZ15_10860.
  5,6-Dihydroxyindole <=> Indole-5,6-quinone. 2 5,6-Dihydroxyindole + Oxygen <=> 2 Indole-5,6-quinone + 2 H2O (R04884, EC 1.14.18.1). Catalysed by tyrosinase: APZ15_36815.
  2-Dehydro-3-deoxy-L-fuconate <=> L-Fuconate. L-Fuconate <=> 2-Dehydro-3-deoxy-L-fuconate + H2O (R03688, EC 4.2.1.68). Catalysed by L-fuconate dehydratase: APZ15_27695.
  Aminoacetone <=> Methylglyoxal. Aminoacetone + H2O + Oxygen <=> Methylglyoxal + Ammonia + Hydrogen peroxide (R02529, EC 1.4.3.4). Catalysed by monoamine oxidase: APZ15_24970, APZ15_25025.
  Phylloquinone <=> Phylloquinol. Phylloquinone + NADH + H+ <=> Phylloquinol + NAD+ (R03816, EC 1.6.5.2). Catalysed by NAD(P)H dehydrogenase (quinone): APZ15_07065, APZ15_20410; NAD(P)H dehydrogenase (quinone): APZ15_05130, APZ15_11115, APZ15_33580, APZ15_34080.
  Glutaminyl-tRNA <=> L-Glutamyl-tRNA(Gln). Glutaminyl-tRNA + L-Glutamate + Orthophosphate + ADP <=> L-Glutamyl-tRNA(Gln) + L-Glutamine + ATP + H2O (R03905, EC 6.3.5.7). Catalysed by aspartyl-tRNA(Asn)/glutamyl-tRNA(Gln) amidotransferase subunit A: APZ15_03455, APZ15_08810; aspartyl-tRNA(Asn)/glutamyl-tRNA(Gln) amidotransferase subunit B: gatB (APZ15_03450); aspartyl-tRNA(Asn)/glutamyl-tRNA(Gln) amidotransferase subunit C: APZ15_03460.
  2',3'-Cyclic CMP <=> 3'-CMP. 2',3'-Cyclic CMP + H2O <=> 3'-CMP (R03929, EC 3.1.4.16). Catalysed by 2',3'-cyclic-nucleotide 2'-phosphodiesterase / 3'-nucleotidase: APZ15_02385.
  3'-CMP <=> Cytidine. 3'-CMP + H2O <=> Cytidine + Orthophosphate (R02370, EC 3.1.3.6). Catalysed by 2',3'-cyclic-nucleotide 2'-phosphodiesterase / 3'-nucleotidase: APZ15_02385; 5'/3'-nucleotidase: APZ15_14070, APZ15_26100.
  2-Hydroxyglutarate <=> 2-Hydroxyglutaryl-CoA. Acetyl-CoA + 2-Hydroxyglutarate <=> Acetate + 2-Hydroxyglutaryl-CoA (R04000, EC 2.8.3.12). Catalysed by glutaconate CoA-transferase, subunit B: APZ15_31035.
  3-Hydroxyisovaleryl-CoA <=> 3-Methylcrotonyl-CoA. 3-Hydroxyisovaleryl-CoA <=> 3-Methylcrotonyl-CoA + H2O (R04137, EC 4.2.1.17). Catalysed by enoyl-CoA hydratase: APZ15_06275.
  2-Aminoethylphosphonate <=> Phosphonoacetaldehyde. 2-Aminoethylphosphonate + Pyruvate <=> Phosphonoacetaldehyde + L-Alanine (R04152, EC 2.6.1.37). Catalysed by 2-aminoethylphosphonate-pyruvate transaminase: APZ15_18460, APZ15_23050.
  Globoside <=> alpha-D-Galactosyl-(1->4)-beta-D-galactosyl-(1->4)-beta-D-glucosyl-(1<->1)-ceramide. alpha-D-Galactosyl-(1->4)-beta-D-galactosyl-(1->4)-beta-D-glucosyl-(1<->1)-ceramide + N-Acetyl-D-galactosamine <=> Globoside + H2O (R04184, EC 3.2.1.52). Catalysed by hexosaminidase: APZ15_01965.
  (2S,3S)-3-Hydroxy-2-methylbutanoyl-CoA <=> 2-Methylbut-2-enoyl-CoA. (2S,3S)-3-Hydroxy-2-methylbutanoyl-CoA <=> 2-Methylbut-2-enoyl-CoA + H2O (R04204, EC 4.2.1.17). Catalysed by enoyl-CoA hydratase: APZ15_06275.
  2-Methylbut-2-enoyl-CoA <=> (S)-2-Methylbutanoyl-CoA. (S)-2-Methylbutanoyl-CoA + Acceptor <=> 2-Methylbut-2-enoyl-CoA + Reduced acceptor (R03172, EC 1.3.8.7). Catalysed by acyl-CoA dehydrogenase: APZ15_12915, APZ15_17935, APZ15_25690, APZ15_34310.
  4-Hydroxyphenylethanol <=> 4-Hydroxyphenylacetaldehyde. 4-Hydroxyphenylethanol + NAD+ <=> 4-Hydroxyphenylacetaldehyde + NADH + H+ (R04304, EC 1.1.1.90). Catalysed by aryl-alcohol dehydrogenase: APZ15_36385.
  O-1-Alk-1-enyl-2-acyl-sn-glycero-3-phosphoethanolamine <=> 1-Alkenyl-2-acylglycerol. O-1-Alk-1-enyl-2-acyl-sn-glycero-3-phosphoethanolamine + H2O <=> 1-Alkenyl-2-acylglycerol + Ethanolamine phosphate (R07381, EC 3.1.4.3). Catalysed by phospholipase C: APZ15_02685, APZ15_03735, APZ15_09550, APZ15_22645, APZ15_24120, APZ15_26675, APZ15_31135, APZ15_32075.
  N-Acetyl-D-galactosaminyl-(N-acetylneuraminyl)-D-galactosyl-D-glucosylceramide <=> GM3. N-Acetyl-D-galactosaminyl-(N-acetylneuraminyl)-D-galactosyl-D-glucosylceramide + H2O <=> GM3 + N-Acetyl-D-galactosamine (R04586, EC 3.2.1.52). Catalysed by hexosaminidase: APZ15_01965.
  3-(3-Hydroxyphenyl)propanoic acid <=> 3-(2,3-Dihydroxyphenyl)propanoate. 3-(3-Hydroxyphenyl)propanoic acid + Oxygen + NADH + H+ <=> 3-(2,3-Dihydroxyphenyl)propanoate + H2O + NAD+ (R06786, EC 1.14.13.127). Catalysed by 3-(3-hydroxy-phenyl)propionate hydroxylase: APZ15_07725, APZ15_08755, APZ15_10450.
  Phenylpropanoate <=> cis-3-(Carboxy-ethyl)-3,5-cyclo-hexadiene-1,2-diol. Phenylpropanoate + Oxygen + NADH + H+ <=> cis-3-(Carboxy-ethyl)-3,5-cyclo-hexadiene-1,2-diol + NAD+ (R06782, EC 1.14.12.19). Catalysed by 3-phenylpropionate/trans-cinnamate dioxygenase ferredoxin reductase component: APZ15_29520; 3-phenylpropionate/trans-cinnamate dioxygenase ferredoxin component: APZ15_29460.
  5-Hydroxyindoleacetaldehyde <=> 5-Hydroxyindoleacetate. 5-Hydroxyindoleacetaldehyde + NAD+ + H2O <=> 5-Hydroxyindoleacetate + H+ + NADH (R04903, EC 1.2.1.3). Catalysed by aldehyde dehydrogenase (NAD+): APZ15_13655, APZ15_17385, APZ15_23675, APZ15_27040, APZ15_33755, APZ15_34880, APZ15_38300.
  5-Hydroxykynurenamine <=> 4,6-Dihydroxyquinoline. 5-Hydroxykynurenamine + H2O + Oxygen <=> 4,6-Dihydroxyquinoline + Ammonia + Hydrogen peroxide + H2O (R04908, EC 1.4.3.4). Catalysed by monoamine oxidase: APZ15_24970, APZ15_25025.
  L-Selenocystathionine <=> Selenohomocysteine. L-Selenocystathionine + H2O <=> Selenohomocysteine + Ammonia + Pyruvate (R04941, EC 4.4.1.13). Catalysed by cysteine-S-conjugate beta-lyase: APZ15_13325, APZ15_13770, APZ15_22035; cysteine-S-conjugate beta-lyase: APZ15_37975.
  Selenohomocysteine <=> L-Selenomethionine. Selenohomocysteine + 5-Methyltetrahydropteroyltri-L-glutamate <=> L-Selenomethionine + Tetrahydropteroyltri-L-glutamate (R09365, EC 2.1.1.13, 2.1.1.14). Catalysed by 5-methyltetrahydrofolate--homocysteine methyltransferase: APZ15_02460, APZ15_02465; 5-methyltetrahydropteroyltriglutamate--homocysteine methyltransferase: APZ15_22950.
  L-Selenomethionine <=> Methaneselenol. L-Selenomethionine + H2O <=> Methaneselenol + Ammonia + 2-Oxobutanoate (R04770, EC 4.4.1.11). Catalysed by methionine-gamma-lyase: APZ15_26650.
  L-Selenomethionine <=> Selenomethionyl-tRNA(Met). ATP + L-Selenomethionine + tRNA(Met) <=> AMP + Diphosphate + Selenomethionyl-tRNA(Met) (R04773, EC 6.1.1.10). Catalysed by methionyl-tRNA synthetase: APZ15_00020, APZ15_17480.
  GA2 <=> Lactosylceramide. GA2 + H2O <=> Lactosylceramide + N-Acetyl-D-galactosamine (R03492, EC 3.2.1.52). Catalysed by hexosaminidase: APZ15_01965.
  2',3'-Cyclic GMP <=> Guanosine 3'-phosphate. 2',3'-Cyclic GMP + H2O <=> Guanosine 3'-phosphate (R05135, EC 3.1.4.16). Catalysed by 2',3'-cyclic-nucleotide 2'-phosphodiesterase / 3'-nucleotidase: APZ15_02385.
  Guanosine 3'-phosphate <=> Guanosine. Guanosine 3'-phosphate + H2O <=> Guanosine + Orthophosphate (R02148, EC 3.1.3.6). Catalysed by 2',3'-cyclic-nucleotide 2'-phosphodiesterase / 3'-nucleotidase: APZ15_02385; 5'/3'-nucleotidase: APZ15_14070, APZ15_26100.
  Ethanol <=> Acetaldehyde. Ethanol + 2 Ferricytochrome c <=> 2 Ferrocytochrome c + Acetaldehyde + 2 H+ (R05198, EC 1.1.2.8). Catalysed by alcohol dehydrogenase (cytochrome c): APZ15_22225.
  trans-3-Chloroacrylic acid <=> trans-3-Chloroallyl aldehyde. trans-3-Chloroallyl aldehyde + H2O <=> trans-3-Chloroacrylic acid + 2 H+ (R05237, EC 1.2.1.3). Catalysed by aldehyde dehydrogenase (NAD+): APZ15_13655, APZ15_17385, APZ15_23675, APZ15_27040, APZ15_33755, APZ15_34880, APZ15_38300.
  trans-3-Chloroallyl aldehyde <=> trans-3-Chloro-2-propene-1-ol. trans-3-Chloro-2-propene-1-ol + NAD+ <=> trans-3-Chloroallyl aldehyde + NADH + H+ (R05233, EC 1.1.1.1). Catalysed by S-(hydroxymethyl)glutathione dehydrogenase / alcohol dehydrogenase: APZ15_00920; alcohol dehydrogenase, propanol-preferring: APZ15_31450, APZ15_32720.
  cis-3-Chloroacrylic acid <=> cis-3-Chloroallyl aldehyde. cis-3-Chloroallyl aldehyde + H2O <=> cis-3-Chloroacrylic acid + 2 H+ (R05238, EC 1.2.1.3). Catalysed by aldehyde dehydrogenase (NAD+): APZ15_13655, APZ15_17385, APZ15_23675, APZ15_27040, APZ15_33755, APZ15_34880, APZ15_38300.
  cis-3-Chloroallyl aldehyde <=> cis-3-Chloro-2-propene-1-ol. cis-3-Chloro-2-propene-1-ol + NAD+ <=> cis-3-Chloroallyl aldehyde + NADH + H+ (R05234, EC 1.1.1.1). Catalysed by S-(hydroxymethyl)glutathione dehydrogenase / alcohol dehydrogenase: APZ15_00920; alcohol dehydrogenase, propanol-preferring: APZ15_31450, APZ15_32720.
  Chloroacetic acid <=> Chloroacetaldehyde. Chloroacetaldehyde + NAD+ + H2O <=> Chloroacetic acid + NADH + H+ (R05286, EC 1.2.1.3). Catalysed by aldehyde dehydrogenase (NAD+): APZ15_13655, APZ15_17385, APZ15_23675, APZ15_27040, APZ15_33755, APZ15_34880, APZ15_38300.
  Chloroacetaldehyde <=> 2-Chloroethanol. 2-Chloroethanol + 2 Ferricytochrome c <=> Chloroacetaldehyde + 2 Ferrocytochrome c + 2 H+ (R05285, EC 1.1.2.8). Catalysed by alcohol dehydrogenase (cytochrome c): APZ15_22225.
  Chloroacetic acid <=> Glycolate. Chloroacetic acid + H2O <=> Glycolate + Hydrochloric acid (R05287, EC 3.8.1.2, 3.8.1.3). Catalysed by 2-haloacid dehalogenase: APZ15_15220, APZ15_18945, APZ15_34830, APZ15_38250; haloacetate dehalogenase: APZ15_02725, APZ15_36080.
  2-Chloromaleylacetate <=> 2-Maleylacetate. 2-Chloromaleylacetate + NADH <=> 2-Maleylacetate + NAD+ + Cl- (R05355, EC 1.3.1.32). Catalysed by maleylacetate reductase: APZ15_10455, APZ15_27045.
  Fluorene <=> Fluoren-9-ol. Fluorene + Oxygen + NADH + H+ <=> Fluoren-9-ol + NAD+ + H2O (R05422, EC 1.14.12.12, 1.14.12.-). Catalysed by naphthalene 1,2-dioxygenase ferredoxin component: APZ15_32860.
  cis-2-Chloro-4-carboxymethylenebut-2-en-1,4-olide <=> 2-Chloromaleylacetate. cis-2-Chloro-4-carboxymethylenebut-2-en-1,4-olide + H2O <=> 2-Chloromaleylacetate (R05511, EC 3.1.1.45). Catalysed by carboxymethylenebutenolidase: APZ15_19895.
  D-Arabitol <=> D-Xylulose. D-Arabitol + NAD+ <=> D-Xylulose + NADH + H+ (R05604, EC 1.1.1.11). Catalysed by D-arabinitol 4-dehydrogenase: APZ15_00820.
  D-Galactarate <=> 5-Dehydro-4-deoxy-D-glucarate. D-Galactarate <=> 5-Dehydro-4-deoxy-D-glucarate + H2O (R05608, EC 4.2.1.42). Catalysed by galactarate dehydratase: garD (APZ15_23125), garD (APZ15_38170).
  Cobalt-precorrin 3 <=> Cobalt-precorrin 4. Cobalt-precorrin 3 + S-Adenosyl-L-methionine <=> Cobalt-precorrin 4 + S-Adenosyl-L-homocysteine (R05809, EC 2.1.1.131). Catalysed by cobalt-precorrin 5A hydrolase / cobalt-factor III methyltransferase / precorrin-3B C17-methyltransferase: APZ15_12950.
  L-Allothreonine <=> Glycine. L-Allothreonine <=> Glycine + Acetaldehyde (R06171, EC 4.1.2.48). Catalysed by threonine aldolase: APZ15_23845.
  (R,R)-Tartaric acid <=> 2-Hydroxy-3-oxosuccinate. (R,R)-Tartaric acid + NAD+ <=> 2-Hydroxy-3-oxosuccinate + NADH + H+ (R06180, EC 1.1.1.93). Catalysed by tartrate dehydrogenase/decarboxylase / D-malate dehydrogenase: APZ15_20685, APZ15_24900, APZ15_38325.
  Anthracene <=> Anthracene-cis-1,2-dihydrodiol. Anthracene + Oxygen + NADH + H+ <=> Anthracene-cis-1,2-dihydrodiol + NAD+ (R07704, EC 1.14.12.12). Catalysed by naphthalene 1,2-dioxygenase ferredoxin component: APZ15_32860.
  2-Fluorobenzoate <=> 2-Fluorocyclohexadiene-cis,cis-1,2-diol-1-carboxylate. 2-Fluorobenzoate + NADH + H+ + Oxygen <=> 2-Fluorocyclohexadiene-cis,cis-1,2-diol-1-carboxylate + NAD+ (R08100, EC 1.14.12.10). Catalysed by benzoate/toluate 1,2-dioxygenase subunit alpha: APZ15_36360; benzoate/toluate 1,2-dioxygenase subunit beta: APZ15_36355; benzoate/toluate 1,2-dioxygenase reductase component: APZ15_36350.
  3-Fluorobenzoate <=> 5-Fluorocyclohexadiene-cis,cis-1,2-diol-1-carboxylate. 3-Fluorobenzoate + NADH + H+ + Oxygen <=> 5-Fluorocyclohexadiene-cis,cis-1,2-diol-1-carboxylate + NAD+ (R08109, EC 1.14.12.10). Catalysed by benzoate/toluate 1,2-dioxygenase subunit alpha: APZ15_36360; benzoate/toluate 1,2-dioxygenase subunit beta: APZ15_36355; benzoate/toluate 1,2-dioxygenase reductase component: APZ15_36350.
  5-Fluorocyclohexadiene-cis,cis-1,2-diol-1-carboxylate <=> 4-Fluorocatechol. 5-Fluorocyclohexadiene-cis,cis-1,2-diol-1-carboxylate + NAD+ <=> 4-Fluorocatechol + NADH + CO2 + H+ (R08112, EC 1.3.1.25). Catalysed by dihydroxycyclohexadiene carboxylate dehydrogenase: benD.
  4-Fluorocatechol <=> 3-Fluoro-cis,cis-muconate. 4-Fluorocatechol + Oxygen <=> 3-Fluoro-cis,cis-muconate (R08115, EC 1.13.11.1). Catalysed by catechol 1,2-dioxygenase: APZ15_20400, APZ15_36365.
  3-Fluoro-cis,cis-muconate <=> 4-Fluoromuconolactone (R08116, EC 5.5.1.1). Catalysed by muconate cycloisomerase: APZ15_20395, APZ15_36370.
  4-Fluoromuconolactone <=> 2-Maleylacetate. 4-Fluoromuconolactone + H2O <=> 2-Maleylacetate + Hydrofluoric acid (R08121, EC 3.1.1.45). Catalysed by carboxymethylenebutenolidase: APZ15_19895.
  4-Fluorobenzoate <=> 4-Fluorocyclohexadiene-cis,cis-1,2-diol-1-carboxylate. 4-Fluorobenzoate + NADH + H+ + Oxygen <=> 4-Fluorocyclohexadiene-cis,cis-1,2-diol-1-carboxylate + NAD+ (R08110, EC 1.14.12.10). Catalysed by benzoate/toluate 1,2-dioxygenase subunit alpha: APZ15_36360; benzoate/toluate 1,2-dioxygenase subunit beta: APZ15_36355; benzoate/toluate 1,2-dioxygenase reductase component: APZ15_36350.
  4-Fluorocyclohexadiene-cis,cis-1,2-diol-1-carboxylate <=> 4-Fluorocatechol. 4-Fluorocyclohexadiene-cis,cis-1,2-diol-1-carboxylate + NAD+ <=> 4-Fluorocatechol + NADH + CO2 + H+ (R08113, EC 1.3.1.25). Catalysed by dihydroxycyclohexadiene carboxylate dehydrogenase: benD.
  FADH2 <=> FAD. FADH2 + NAD+ <=> FAD + NADH + H+ (R09748, EC 1.5.1.36). Catalysed by flavin reductase (NADH): APZ15_21270.
  Reduced riboflavin <=> Riboflavin. Reduced riboflavin + NAD+ <=> Riboflavin + NADH + H+ (R09750, EC 1.5.1.36). Catalysed by flavin reductase (NADH): APZ15_21270.
  1D-chiro-Inositol <=> 1-Keto-D-chiro-inositol. 1D-chiro-Inositol + NAD+ <=> 1-Keto-D-chiro-inositol + NADH + H+ (R09951, EC 1.1.1.369). Catalysed by myo-inositol 2-dehydrogenase / D-chiro-inositol 1-dehydrogenase: APZ15_10975.
  Linamarin <=> Acetone cyanohydrin. Linamarin + H2O <=> Acetone cyanohydrin + beta-D-Glucose (R10040, EC 3.2.1.21). Catalysed by beta-glucosidase: APZ15_17365, APZ15_18030.
  2-Dehydro-3-deoxy-L-fuconate <=> 2,4-Diketo-3-deoxy-L-fuconate. 2-Dehydro-3-deoxy-L-fuconate + NAD+ <=> 2,4-Diketo-3-deoxy-L-fuconate + NADH + H+ (R10690, EC 1.1.1.434). Catalysed by 2-dehydro-3-deoxy-L-fuconate 4-dehydrogenase: APZ15_27685.
  Propan-2-ol <=> Acetone. Propan-2-ol + NAD+ <=> Acetone + NADH + H+ (R10703, EC 1.1.1.-). Catalysed by alcohol dehydrogenase: APZ15_32660.
  L-Allothreonine <=> L-2-Amino-3-oxobutanoic acid. L-Allothreonine + NADP+ <=> L-2-Amino-3-oxobutanoic acid + NADPH + H+ (R10851, EC 1.1.1.381). Catalysed by 3-hydroxy acid dehydrogenase / malonic semialdehyde reductase: APZ15_07645.
  (S)-2-Aminobutanoate <=> 2-Oxobutanoate. (S)-2-Aminobutanoate + 2-Oxoglutarate <=> 2-Oxobutanoate + L-Glutamate (R10991, EC 2.6.1.42). Catalysed by branched-chain amino acid aminotransferase: APZ15_01055.
  (S)-2-Aminobutanoate <=> gamma-L-Glutamyl-L-2-aminobutyrate. ATP + L-Glutamate + (S)-2-Aminobutanoate <=> ADP + Orthophosphate + gamma-L-Glutamyl-L-2-aminobutyrate (R10993, EC 6.3.2.2). Catalysed by glutamate---cysteine ligase: APZ15_02200, APZ15_03755, APZ15_13280, APZ15_22025.
  gamma-L-Glutamyl-L-2-aminobutyrate <=> Ophthalmate. ATP + gamma-L-Glutamyl-L-2-aminobutyrate + Glycine <=> ADP + Orthophosphate + Ophthalmate (R10994, EC 6.3.2.3). Catalysed by glutathione synthase: APZ15_02195.
  Triacylated phosphatidyl-myo-inositol tetramannoside <=> Triacylated phosphatidyl-myo-inositol pentamannoside. beta-D-Mannosylphosphodecaprenol + Triacylated phosphatidyl-myo-inositol tetramannoside <=> Decaprenol phosphate + Triacylated phosphatidyl-myo-inositol pentamannoside (R11997, EC 2.4.1.-). Catalysed by alpha-1,2-mannosyltransferase: APZ15_19045.
  Acyl-[acyl-carrier protein] <=> Acyl phosphate. Acyl-[acyl-carrier protein] + Orthophosphate <=> Acyl phosphate + Acyl-carrier protein (R12240, EC 2.3.1.274). Catalysed by phosphate acyltransferase: APZ15_09305.
  Daidzin <=> Daidzein. Daidzin + H2O <=> Daidzein + beta-D-Glucose (R13051, EC 3.2.1.21). Catalysed by beta-glucosidase: APZ15_17365, APZ15_18030.
  beta-L-Fucopyranose <=> L-Fucono-1,5-lactone. beta-L-Fucopyranose + NADP+ <=> L-Fucono-1,5-lactone + NADPH + H+ (R13105, EC 1.1.1.435). Catalysed by L-fucose dehydrogenase: APZ15_27700.
  2-Aminoethylphosphonate <=> Phosphonoacetaldehyde. 2-Aminoethylphosphonate + Oxygen + H2O <=> Phosphonoacetaldehyde + Ammonia + Hydrogen peroxide (R13389, EC 1.5.3.27). Catalysed by 2-(methylaminoethyl)phosphonate oxidase: APZ15_32595.
  Acyl-[acyl-carrier protein] + Malonyl-[acyl-carrier protein] <=> 3-Oxoacyl-[acyl-carrier protein] + CO2 + Acyl-carrier protein (R02768, EC 2.3.1.179, 2.3.1.41). Catalysed by 3-oxoacyl-[acyl-carrier-protein] synthase I: APZ15_01695; 3-oxoacyl-[acyl-carrier-protein] synthase II: APZ15_09330, APZ15_21940.

Other genes on the map
  APZ15_05820: ubiquinol-cytochrome c reductase iron-sulfur subunit [K00411; EC 7.1.1.8]
  APZ15_00450: aminotransferase [K00507; EC 1.14.19.1]
  APZ15_35725: aminotransferase [K00507; EC 1.14.19.1]
  APZ15_24235: polyketide cyclase [K01822; EC 5.3.3.1]
  APZ15_04450: ATP synthase subunit alpha [K02111; EC 7.1.2.2, 7.2.2.1]
  APZ15_04460: ATP synthase subunit beta [K02112; EC 7.1.2.2, 7.2.2.1]
  APZ15_04445: ATP synthase F0F1 subunit delta [K02113]
  APZ15_04465: ATP synthase F0F1 subunit epsilon [K02114]
  APZ15_04455: ATP F0F1 synthase subunit gamma [K02115]
  APZ15_02110: cytochrome oxidase subunit I [K02274; EC 7.1.1.9]
  APZ15_02095: MFS transporter [K02276; EC 7.1.1.9]
  APZ15_34990: cytochrome oxidase subunit III [K02276; EC 7.1.1.9]
  APZ15_34995: bb3-type cytochrome oxidase subunit IV [K02276; EC 7.1.1.9]
  APZ15_15325: hypothetical protein [K02299]
  APZ15_23100: ribose ABC transporter [K02431; EC 5.1.3.29]
  APZ15_08205: glycosyl transferase family 1 [K02841; EC 2.4.99.23]
  APZ15_08610: ADP-heptose--LPS heptosyltransferase [K02841; EC 2.4.99.23]
  APZ15_01065: ADP-heptose--LPS heptosyltransferase [K02843; EC 2.4.99.24]
  APZ15_16905: glycosyl transferase family 1 [K02849; EC 2.4.99.25]
  APZ15_06340: cell division protein [K03587; EC 3.4.16.4]
  APZ15_17855: cell division protein [K03587; EC 3.4.16.4]
  APZ15_06625: monofunctional biosynthetic peptidoglycan transglycosylase [K03814; EC 2.4.99.28]
  APZ15_22685: Rieske (2Fe-2S) protein [K03862; EC 1.14.13.82]
  APZ15_22690: Vanillate O-demethylase oxidoreductase [K03863]
  APZ15_19900: pyridine nucleotide-disulfide oxidoreductase [K03885; EC 1.6.5.9]
  APZ15_25840: pyridine nucleotide-disulfide oxidoreductase [K03885; EC 1.6.5.9]
  APZ15_29180: pyridine nucleotide-disulfide oxidoreductase [K03885; EC 1.6.5.9]
  APZ15_36165: pyridine nucleotide-disulfide oxidoreductase [K03885; EC 1.6.5.9]
  APZ15_05530: penicillin-binding protein [K05366; EC 2.4.99.28, 3.4.16.4]
  APZ15_14705: penicillin-binding protein [K05366; EC 2.4.99.28, 3.4.16.4]
  APZ15_22810: penicillin-binding protein [K05366; EC 2.4.99.28, 3.4.16.4]
  APZ15_23665: penicillin-binding protein [K05366; EC 2.4.99.28, 3.4.16.4]
  APZ15_32000: penicillin-binding protein [K05366; EC 2.4.99.28, 3.4.16.4]
  APZ15_22260: penicillin-binding protein 1C [K05367; EC 2.4.99.28]
  APZ15_30340: penicillin-binding protein 1C [K05367; EC 2.4.99.28]
  APZ15_03480: penicillin-binding protein [K05515; EC 3.4.16.4]
  APZ15_00995: D-alanyl-D-alanine carboxypeptidase [K07259; EC 3.4.16.4, 3.4.21.-]
  APZ15_12785: ornithine monooxygenase [K10531; EC 1.14.13.195, 1.14.13.196]
  APZ15_26795: peptidase C45 [K19200]
  APZ15_37365: MBL fold metallo-hydrolase [K20257; EC 3.1.2.32]
  APZ15_06690: phosphorylcholine phosphatase [K21830; EC 3.1.3.75]
  APZ15_02775: N-acylglucosamine 2-epimerase [K29027; EC 5.3.1.7]
  APZ15_13240: 2-hydroxy-acid oxidase [K29125; EC 1.1.5.15]

Modules complete in this genome
  Valine/isoleucine biosynthesis, pyruvate => valine / 2-oxobutanoate => isoleucine (M00019)
  Serine biosynthesis, glycerate-3P => serine (M00020)
  Cysteine biosynthesis, serine => cysteine (M00021)
  Shikimate pathway, phosphoenolpyruvate + erythrose-4P => chorismate (M00022)
  Tryptophan biosynthesis, chorismate => tryptophan (M00023)
  Phenylalanine biosynthesis, chorismate => phenylpyruvate => phenylalanine (M00024)
  Tyrosine biosynthesis, chorismate => HPP => tyrosine (M00025)
  Riboflavin biosynthesis, plants and bacteria, GTP => riboflavin/FMN/FAD (M00125)
  Tetrahydrofolate biosynthesis, GTP => THF (M00126)
  Histidine biosynthesis, PRPP => histidine (M00026)
  Ornithine biosynthesis, glutamate => ornithine (M00028)
  Pyrimidine degradation, uracil => beta-alanine, thymine => 3-aminoisobutanoate (M00046)
  De novo purine biosynthesis, PRPP + glutamine => IMP (M00048)
  Adenine ribonucleotide biosynthesis, IMP => ADP,ATP (M00049)
  Guanine ribonucleotide biosynthesis, IMP => GDP,GTP (M00050)
  Pyrimidine ribonucleotide biosynthesis, UMP => UDP/UTP,CDP/CTP (M00052)
  Deoxyribonucleotide biosynthesis, ADP/GDP/CDP/UDP => dATP/dGTP/dCTP/dUTP (M00053)
  Leucine degradation, leucine => acetoacetate + acetyl-CoA (M00036)
  beta-Oxidation, acyl-CoA synthesis (M00086)
  Polyamine biosynthesis, arginine => agmatine => putrescine => spermidine (M00133)
  GABA biosynthesis, eukaryotes, putrescine => GABA (M00135)
  CMP-KDO biosynthesis, ribulose-5P => CMP-KDO (M00063)
  ADP-LDmanHep biosynthesis, sedoheptulose-7P => ADP-LDmanHep (M00064)
  Tyrosine degradation, tyrosine => homogentisate (M00044)
  Histidine degradation, histidine => N-formiminoglutamate => glutamate (M00045)
  NADH:quinone oxidoreductase, prokaryotes (M00144)
  Succinate dehydrogenase, prokaryotes (M00149)
  Citrate cycle, first carbon oxidation, oxaloacetate => 2-oxoglutarate (M00010)
  Citrate cycle, second carbon oxidation, 2-oxoglutarate => oxaloacetate (M00011)
  Glyoxylate cycle (M00012)
  Glycolysis, core module involving three-carbon compounds (M00002)
  Gluconeogenesis, oxaloacetate => fructose-6P (M00003)
  Pentose phosphate pathway (Pentose phosphate cycle) (M00004)
  PRPP biosynthesis, ribose-5P => PRPP (M00005)
  Pentose phosphate pathway, oxidative phase, glucose-6P => ribulose-5P (M00006)
  NAD biosynthesis, aspartate => quinolinate => NAD (M00115)
  Ubiquinone biosynthesis, prokaryotes, chorismate (+ polyprenyl-PP) => ubiquinol (M00117)
  Glutathione biosynthesis, glutamate => glutathione (M00118)
  Pantothenate biosynthesis, valine/L-aspartate => pantothenate (M00119)
  Pentose phosphate pathway, non-oxidative phase, fructose-6P => ribose-5P (M00007)
  Entner-Doudoroff pathway, glucose-6P => glyceraldehyde-3P + pyruvate (M00008)
  Citrate cycle (TCA cycle, Krebs cycle) (M00009)
  Proline biosynthesis, glutamate => proline (M00015)
  Lysine biosynthesis, succinyl-DAP pathway, aspartate => lysine (M00016)
  Threonine biosynthesis, aspartate => homoserine => threonine (M00018)
  Coenzyme A biosynthesis, pantothenate => CoA (M00120)
  Heme biosynthesis, plants and bacteria, glutamate => heme (M00121)
  Cobalamin biosynthesis, cobyrinate a,c-diamide => cobalamin (M00122)
  Biotin biosynthesis, pimeloyl-ACP/CoA => biotin (M00123)
  Acylglycerol degradation (M00098)
  Assimilatory sulfate reduction, sulfate => H2S (M00176)
  Homoprotocatechuate degradation, homoprotocatechuate => 2-oxohept-3-enedioate (M00533)
  Purine degradation, xanthine => urea (M00546)
  Cytochrome bc1 complex respiratory unit (M00151)
  Cytochrome c oxidase, prokaryotes (M00155)
  UDP-Glc biosynthesis, Glc => UDP-Glc (M00549)
  Galactonate degradation, De Ley-Doudoroff pathway, galactonate => glycerate-3P (M00552)
  Betaine biosynthesis, choline => betaine (M00555)
  Glycine cleavage system (M00621)
  Benzoate degradation, benzoate => catechol / methylbenzoate => methylcatechol (M00551)
  Anthranilate degradation, anthranilate => catechol (M00637)
  Catechol ortho-cleavage, catechol => 3-oxoadipate (M00568)
  Isoleucine biosynthesis, threonine => 2-oxobutanoate => isoleucine (M00570)
  F-type ATPase, prokaryotes and chloroplasts (M00157)
  Phosphate acetyltransferase-acetate kinase pathway, acetyl-CoA => acetate (M00579)
  Leucine biosynthesis, 2-oxoisovalerate => 2-oxoisocaproate (M00432)
  Fatty acid biosynthesis, initiation (M00082)
  Fatty acid biosynthesis, elongation (M00083)
  CAM (Crassulacean acid metabolism), dark (M00168)
  Pyruvate oxidation, pyruvate => acetyl-CoA (M00307)
  beta-Oxidation (M00087)
  Phosphatidylcholine (PC) biosynthesis, PE => PC (M00091)
  Phosphatidylethanolamine (PE) biosynthesis, PA => PS => PE (M00093)
  Arginine biosynthesis, ornithine => arginine (M00844)
  Pyrrolnitrin biosynthesis, tryptophan => pyrrolnitrin (M00790)
  dTDP-L-Rha biosynthesis, Glc-1P => dTDP-L-Rha (M00793)
  Arginine succinyltransferase pathway, arginine => glutamate (M00879)
  Lipoic acid biosynthesis, plants and bacteria, octanoyl-ACP => dihydrolipoyl-E2/H (M00881)
  Molybdenum cofactor biosynthesis, GTP => molybdenum cofactor (M00880)
  Pyrimidine deoxyribonucleotide biosynthesis, UDP => dTTP (M00938)
  Betaine degradation, bacteria, betaine => pyruvate (M00975)
  Hydroxyproline degradation, trans-4-hydroxy-L-proline => 2-oxoglutarate (M00948)
  Proline degradation, proline => glutamate (M00970)
  Guanine ribonucleotide degradation, GMP => Urate (M00959)
  UDP-GlcNAc biosynthesis, prokaryotes, Fru-6P => UDP-GlcNAc (M00909)
  Adenine ribonucleotide degradation, AMP => Urate (M00958)
  UDP-MurNAc biosynthesis, Fru-6P => UDP-MurNAc (M00995)
  PreQ1 biosynthesis, GTP => 7-Aminomethyl-7-deazaguanine (M00988)
  UDP-Xyl/L-Ara biosynthesis, UDP-Glc => UDP-Xyl => UDP-L-Ala (M00997)
  UDP-MurNAc biosynthesis, anhMurNAc => UDP-MurNAc (M00996)
  Methylcitrate cycle (M00982)
  GDP-Man biosynthesis, Fru-6P => GDP-Man (M01000)
  GDP-6-deoxy-Tal biosynthesis, GDP-Man => GDP-6-deoxy-Tal (M01019)

Related pathways
  Glycolysis / Gluconeogenesis; Citrate cycle (TCA cycle); Pentose phosphate pathway; Pentose and glucuronate interconversions; Fructose and mannose metabolism; Galactose metabolism; Ascorbate and aldarate metabolism; Fatty acid biosynthesis; Fatty acid degradation; Steroid biosynthesis; Ubiquinone and other terpenoid-quinone biosynthesis; Oxidative phosphorylation; Arginine biosynthesis; Purine metabolism; Pyrimidine metabolism; Alanine, aspartate and glutamate metabolism; Glycine, serine and threonine metabolism; Monobactam biosynthesis; Cysteine and methionine metabolism; Valine, leucine and isoleucine degradation; Valine, leucine and isoleucine biosynthesis; Lysine biosynthesis; Lysine degradation; Penicillin and cephalosporin biosynthesis; Arginine and proline metabolism; Carbapenem biosynthesis; Histidine metabolism; Tyrosine metabolism; Phenylalanine metabolism; Chlorocyclohexane and chlorobenzene degradation; Benzoate degradation; Fluorobenzoate degradation; Tryptophan metabolism; Phenylalanine, tyrosine and tryptophan biosynthesis; Novobiocin biosynthesis; Staurosporine biosynthesis; Phenazine biosynthesis; beta-Alanine metabolism; Taurine and hypotaurine metabolism; Phosphonate and phosphinate metabolism; Selenocompound metabolism; Cyanoamino acid metabolism; D-Amino acid metabolism; Glutathione metabolism; Starch and sucrose metabolism; Other glycan degradation; Amino sugar and nucleotide sugar metabolism; Streptomycin biosynthesis; Polyketide sugar unit biosynthesis; Acarbose and validamycin biosynthesis; Lipopolysaccharide biosynthesis; O-Antigen nucleotide sugar biosynthesis; Exopolysaccharide biosynthesis; Peptidoglycan biosynthesis; Teichoic acid biosynthesis; Glycerolipid metabolism; Inositol phosphate metabolism; Glycerophospholipid metabolism; Ether lipid metabolism; alpha-Linolenic acid metabolism; Sphingolipid metabolism; Pyruvate metabolism; Dioxin degradation; Xylene degradation; Toluene degradation; Polycyclic aromatic hydrocarbon degradation; Chloroalkane and chloroalkene degradation; Naphthalene degradation; Aminobenzoate degradation; Glyoxylate and dicarboxylate metabolism; Nitrotoluene degradation; Propanoate metabolism; Ethylbenzene degradation; Styrene degradation; Butanoate metabolism; C5-Branched dibasic acid metabolism; One carbon pool by folate; Methane metabolism; Carbon fixation by Calvin cycle; Other carbon fixation pathways; Thiamine metabolism; Riboflavin metabolism; Vitamin B6 metabolism; Nicotinate and nicotinamide metabolism; Pantothenate and CoA biosynthesis; Biotin metabolism; Lipoic acid metabolism; Folate biosynthesis; Atrazine degradation; Porphyrin metabolism; Terpenoid backbone biosynthesis; Limonene degradation; Carotenoid biosynthesis; Pinene, camphor and geraniol degradation; Sesquiterpenoid and triterpenoid biosynthesis; Nitrogen metabolism; Sulfur metabolism; Caprolactam degradation; Degradation of flavonoids; Steroid degradation; Biosynthesis of various alkaloids; Biosynthesis of various other secondary metabolites; Biosynthesis of various antibiotics; Biosynthesis of various plant secondary metabolites; Biosynthesis of unsaturated fatty acids; Biosynthesis of siderophore group nonribosomal peptides
